One subsystem of model_Bpertussis_diamond_auto (BioSystemsUM/merlinv4_paper), a genome-scale metabolic model of an organism or community that the file does not name: 19 reactions and 21 genes.

reaction | equation | compartment | EC | gene rule | PMID
ATP + L-Glutamine + tRNA(Gln) <=> AMP + Diphosphate + Glutaminyl-tRNA | tRNA(Gln) + ATP + L-Glutamine <-> Diphosphate + AMP + Glutaminyl-tRNA | inside | 6.1.1.18 | BP3226 | -
ATP + L-Proline + tRNA(Pro) <=> AMP + Diphosphate + L-Prolyl-tRNA(Pro) | ATP + L-Proline + tRNA(Pro) <-> Diphosphate + AMP + L-Prolyl-tRNA(Pro) | inside | 6.1.1.15 | BP3348 | -
tRNA(Glu) + L-Glutamate + ATP <=> L-Glutamyl-tRNA(Glu) + Diphosphate + AMP | L-Glutamate + ATP + tRNA(Glu) <-> Diphosphate + L-Glutamyl-tRNA(Glu) + AMP | inside | 6.1.1.17, 6.1.1.24 | BP2978 | -
ATP + L-Methionine + tRNA(Met) <=> AMP + Diphosphate + L-Methionyl-tRNA | L-Methionine + ATP + tRNA(Met) <-> Diphosphate + L-Methionyl-tRNA + AMP | inside | 6.1.1.10 | BP0180 | -
ATP + L-Lysine + tRNA(Lys) <=> AMP + Diphosphate + L-Lysyl-tRNA | ATP + L-Lysine + tRNA(Lys) <-> Diphosphate + AMP + L-Lysyl-tRNA | inside | 6.1.1.6 | BP1102 | -
ATP + L-Isoleucine + tRNA(Ile) <=> AMP + Diphosphate + L-Isoleucyl-tRNA(Ile) | tRNA(Ile) + ATP + L-Isoleucine <-> Diphosphate + AMP + L-Isoleucyl-tRNA(Ile) | inside | 6.1.1.5 | BP1753 | -
ATP + L-Threonine + tRNA(Thr) <=> AMP + Diphosphate + L-Threonyl-tRNA(Thr) | L-Threonine + tRNA(Thr) + ATP <-> Diphosphate + AMP + L-Threonyl-tRNA(Thr) | inside | 6.1.1.3 | BP1497 | -
ATP + Glycine + tRNA(Gly) <=> AMP + Diphosphate + Glycyl-tRNA(Gly) | Glycine + ATP + tRNA(Gly) <-> Diphosphate + AMP + Glycyl-tRNA(Gly) | inside | 6.1.1.14 | BP0033 or BP0034 | -
ATP + L-Tyrosine + tRNA(Tyr) <=> AMP + Diphosphate + L-Tyrosyl-tRNA(Tyr) | L-Tyrosine + ATP + tRNA(Tyr) <-> Diphosphate + AMP + L-Tyrosyl-tRNA(Tyr) | inside | 6.1.1.1 | BP2954 | -
ATP + L-Valine + tRNA(Val) <=> AMP + Diphosphate + L-Valyl-tRNA(Val) | ATP + tRNA(Val) + L-Valine <-> Diphosphate + AMP + L-Valyl-tRNA(Val) | inside | 6.1.1.9 | BP2203 | -
ATP + L-Cysteine + tRNA(Cys) <=> AMP + Diphosphate + L-Cysteinyl-tRNA(Cys) | tRNA(Cys) + ATP + L-Cysteine <-> Diphosphate + AMP + L-Cysteinyl-tRNA(Cys) | inside | 6.1.1.16 | BP1908 | -
ATP + L-Phenylalanine + tRNA(Phe) <=> AMP + Diphosphate + L-Phenylalanyl-tRNA(Phe) | ATP + L-Phenylalanine + tRNA(Phe) <-> Diphosphate + AMP + L-Phenylalanyl-tRNA(Phe) | inside | 6.1.1.20 | BP2573 or BP2574 | -
ATP + L-Alanine + tRNA(Ala) <=> AMP + Diphosphate + L-Alanyl-tRNA | ATP + L-Alanine + tRNA(Ala) <-> Diphosphate + AMP + L-Alanyl-tRNA | inside | 6.1.1.7 | BP1836 | -
ATP + L-Serine + tRNA(Ser) <=> AMP + Diphosphate + L-Seryl-tRNA(Ser) | tRNA(Ser) + ATP + L-Serine <-> Diphosphate + AMP + L-Seryl-tRNA(Ser) | inside | 6.1.1.11 | BP2470 | -
ATP + L-Arginine + tRNA(Arg) <=> AMP + Diphosphate + L-Arginyl-tRNA(Arg) | L-Arginine + ATP + tRNA(Arg) <-> Diphosphate + AMP + L-Arginyl-tRNA(Arg) | inside | 6.1.1.19 | BP0115 | -
tRNA(Asp) + L-Aspartate + ATP <=> L-Aspartyl-tRNA(Asp) + Diphosphate + AMP | L-Aspartate + tRNA(Asp) + ATP <-> Diphosphate + AMP + L-Aspartyl-tRNA(Asp) | inside | 6.1.1.12, 6.1.1.23 | BP0709 | -
ATP + L-Leucine + tRNA(Leu) <=> AMP + Diphosphate + L-Leucyl-tRNA | tRNA(Leu) + ATP + L-Leucine <-> Diphosphate + AMP + L-Leucyl-tRNA | inside | 6.1.1.4 | BP2044 | -
ATP + L-Histidine + tRNA(His) <=> AMP + Diphosphate + L-Histidyl-tRNA(His) | tRNA(His) + ATP + L-Histidine <-> Diphosphate + L-Histidyl-tRNA(His) + AMP | inside | 6.1.1.21 | BP2198 | -
ATP + L-Tryptophan + tRNA(Trp) <=> AMP + Diphosphate + L-Tryptophanyl-tRNA(Trp) | tRNA(Trp) + ATP + L-Tryptophan <-> Diphosphate + AMP + L-Tryptophanyl-tRNA(Trp) | inside | 6.1.1.2 | BP1143 | -

Genes: BP3226, BP3348, BP2978, BP0180, BP1102, BP1753, BP1497, BP0033, BP0034, BP2954, BP2203, BP1908, BP2573, BP2574, BP1836, BP2470, BP0115, BP0709, BP2044, BP2198, BP1143

Subsystem: Aminoacyl-tRNA biosynthesis